Pathway: Metabolic pathways - Dendrobates tinctorius (dyeing poison frog) (part 10 of 12)
KEGG pathway dtc01100
Organism: Dendrobates tinctorius (dyeing poison frog) (Eukaryotes > Animals > Amphibians > Anura)
Projected from a reference pathway through KEGG orthologs, so not all of it need apply to this organism.

Further reactions
- 1-Organyl-2-lyso-sn-glycero-3-phosphocholine <=> 1-Radyl-2-acyl-sn-glycero-3-phosphocholine. 1-Radyl-2-acyl-sn-glycero-3-phosphocholine + H2O <=> 1-Organyl-2-lyso-sn-glycero-3-phosphocholine + Carboxylate (R07387, EC 3.1.1.4). Catalysed by secretory phospholipase A2: 141098069; phospholipase B1, membrane-associated: PLB1, 141099794; cytosolic phospholipase A2: PLA2G4C, 141091893, PLA2G4F, PLA2G4A, 141098617; calcium-independent phospholipase A2: PLA2G6.
- 2-Acetyl-1-alkyl-sn-glycero-3-phosphocholine <=> 1-Organyl-2-lyso-sn-glycero-3-phosphocholine. 2-Acetyl-1-alkyl-sn-glycero-3-phosphocholine + H2O <=> 1-Organyl-2-lyso-sn-glycero-3-phosphocholine + Acetate (R04452, EC 3.1.1.47). Catalysed by platelet-activating factor acetylhydrolase: 141047419, PLA2G7 (141098608); platelet-activating factor acetylhydrolase IB subunit alpha: PAFAH1B1 (141080408); platelet-activating factor acetylhydrolase IB subunit beta/gamma: PAFAH1B3 (141085393), PAFAH1B2 (141097791).
- 1,2-Diacyl-sn-glycerol <=> Phosphatidate. ATP + 1,2-Diacyl-sn-glycerol <=> ADP + Phosphatidate (R02240, EC 2.7.1.107). Catalysed by diacylglycerol kinase (ATP): 141055619, DGKE (141099965).
- N-Acetyl-D-glucosamine 6-phosphate <=> D-Glucosamine 6-phosphate. N-Acetyl-D-glucosamine 6-phosphate + H2O <=> D-Glucosamine 6-phosphate + Acetate (R02059, EC 3.5.1.25). Catalysed by N-acetylglucosamine-6-phosphate deacetylase: AMDHD2 (141057073).
- cis-4-Hydroxy-D-proline <=> 1-Pyrroline-4-hydroxy-2-carboxylate. cis-4-Hydroxy-D-proline + Oxygen <=> 1-Pyrroline-4-hydroxy-2-carboxylate + Hydrogen peroxide (R04221, EC 1.4.3.3). Catalysed by D-amino-acid oxidase: DAO.
- 3-(Methylthio)propanoate <=> 1,2-Dihydroxy-5-(methylthio)pent-1-en-3-one. 1,2-Dihydroxy-5-(methylthio)pent-1-en-3-one + Oxygen <=> 3-(Methylthio)propanoate + Formate + CO (R07363, EC 1.13.11.53). Catalysed by 1,2-dihydroxy-3-keto-5-methylthiopentene dioxygenase: ADI1.
- Ethylene oxide <=> Ethylene glycol. Ethylene oxide + H2O <=> Ethylene glycol (R05842, EC 3.3.2.10). Catalysed by soluble epoxide hydrolase / lipid-phosphate phosphatase: EPHX2 (141074312).
- Phytic acid <=> 1-Diphosinositol pentakisphosphate. ATP + Phytic acid <=> ADP + 1-Diphosinositol pentakisphosphate (R05799, EC 2.7.4.24). Catalysed by inositol-hexakisphosphate/diphosphoinositol-pentakisphosphate 1-kinase: PPIP5K2 (141049484), PPIP5K1 (141084126).
- 1-Diphosinositol pentakisphosphate <=> 1D-myo-Inositol 1,5-bis(diphosphate) 2,3,4,6-tetrakisphosphate. ATP + 1-Diphosinositol pentakisphosphate <=> ADP + 1D-myo-Inositol 1,5-bis(diphosphate) 2,3,4,6-tetrakisphosphate (R10548, EC 2.7.4.21). Catalysed by inositol-hexakisphosphate 5-kinase: IP6K1 (141069384), IP6K2 (141088855).
- Phytic acid <=> 5-PP-InsP5. ATP + Phytic acid <=> ADP + 5-PP-InsP5 (R09087, EC 2.7.4.21). Catalysed by inositol-hexakisphosphate 5-kinase: IP6K1, IP6K2.
- 5-PP-InsP5 <=> 1D-myo-Inositol 1,5-bis(diphosphate) 2,3,4,6-tetrakisphosphate. ATP + 5-PP-InsP5 <=> ADP + 1D-myo-Inositol 1,5-bis(diphosphate) 2,3,4,6-tetrakisphosphate (R08964, EC 2.7.4.24). Catalysed by inositol-hexakisphosphate/diphosphoinositol-pentakisphosphate 1-kinase: PPIP5K2, PPIP5K1.
- Calcidiol <=> Secalciferol. Calcidiol + 2 Reduced adrenal ferredoxin + 2 H+ + Oxygen <=> Secalciferol + 2 Oxidized adrenal ferredoxin + H2O (R09516, EC 1.14.15.16). Catalysed by vitamin D3 24-hydroxylase: 141081247, CYP24A1 (141094730).
- Calcitriol <=> Calcitetrol. Calcitriol + 2 Reduced adrenal ferredoxin + 2 H+ + Oxygen <=> Calcitetrol + 2 Oxidized adrenal ferredoxin + H2O (R09515, EC 1.14.15.16). Catalysed by vitamin D3 24-hydroxylase: 141081247, CYP24A1.
- 1-Acylglycerol <=> 1-Acyl-sn-glycerol 3-phosphate. ATP + 1-Acylglycerol <=> ADP + 1-Acyl-sn-glycerol 3-phosphate (R02757, EC 2.7.1.94). Catalysed by acylglycerol kinase: AGK (141083368).
- 1-Acylglycerol <=> 1,2-Diacyl-sn-glycerol. Acyl-CoA + 1-Acylglycerol <=> CoA + 1,2-Diacyl-sn-glycerol (R03755, EC 2.3.1.22). Catalysed by 2-acylglycerol O-acyltransferase 2: MOGAT2 (141051596), 141054362; 2-acylglycerol O-acyltransferase 1: MOGAT1 (141095239).
- 1-Acylglycerol <=> 1,2-Diacyl-sn-glycerol. 2,3-Dehydroacyl-CoA + 1-Acylglycerol <=> CoA + 1,2-Diacyl-sn-glycerol (R03756, EC 2.3.1.22). Catalysed by 2-acylglycerol O-acyltransferase 2: MOGAT2, 141054362; 2-acylglycerol O-acyltransferase 1: MOGAT1.
- Lactosylceramide <=> Globotriaosylceramide. H2O + Globotriaosylceramide <=> D-Galactose + Lactosylceramide (R05961, EC 3.2.1.22). Catalysed by alpha-galactosidase: GLA.
- Globotriaosylceramide <=> Globoside. H2O + Globoside <=> N-Acetyl-D-galactosamine + Globotriaosylceramide (R05963, EC 3.2.1.52). Catalysed by hexosaminidase: HEXB.
- Globoside <=> Galactosylgloboside. UDP-D-galactose + Globoside <=> UDP + Galactosylgloboside (R05964, EC 2.4.1.-). Catalysed by beta-1,3-galactosyltransferase 5: B3GALT5.
- Galactosylgloboside <=> Monosialylgalactosylgloboside. CMP-N-acetylneuraminate + Galactosylgloboside <=> CMP + Monosialylgalactosylgloboside (R05967, EC 2.4.3.2). Catalysed by beta-galactoside alpha-2,3-sialyltransferase (sialyltransferase 4A): ST3GAL1; beta-galactoside alpha-2,3-sialyltransferase (sialyltransferase 4B): ST3GAL2.
- Monosialylgalactosylgloboside <=> V3(NeuAc)2-Gb5Cer. Monosialylgalactosylgloboside + CMP-N-acetylneuraminate <=> V3(NeuAc)2-Gb5Cer + CMP (R13175, EC 2.4.3.8). Catalysed by alpha-N-acetylneuraminate alpha-2,8-sialyltransferase (sialyltransferase 8A): ST8SIA1.
- Globoside <=> IV4-alpha-Gal-Gb4Cer. UDP-D-galactose + Globoside <=> UDP + IV4-alpha-Gal-Gb4Cer (R11376, EC 2.4.1.228). Catalysed by lactosylceramide 4-alpha-galactosyltransferase: A4GALT.
- NORint <=> NOR2 antigen. UDP-D-galactose + NORint <=> UDP + NOR2 antigen (R11377, EC 2.4.1.228). Catalysed by lactosylceramide 4-alpha-galactosyltransferase: A4GALT.
- GM3 <=> GM2. UDP-N-acetyl-D-galactosamine + GM3 <=> UDP + GM2 (R05939, EC 2.4.1.92). Catalysed by (N-Acetylneuraminyl)-galactosylglucosylceramide N-acetylgalactosaminyltransferase: B4GALNT1 (141091298).
- GM2 <=> GM1. UDP-D-galactose + GM2 <=> UDP + GM1 (R05941, EC 2.4.1.62). Catalysed by ganglioside galactosyltransferase: B3GALT4 (141073857).
- GM1 <=> GD1a. CMP-N-acetylneuraminate + GM1 <=> CMP + GD1a (R05942, EC 2.4.3.2). Catalysed by beta-galactoside alpha-2,3-sialyltransferase (sialyltransferase 4A): ST3GAL1; beta-galactoside alpha-2,3-sialyltransferase (sialyltransferase 4B): ST3GAL2.
- GD1a <=> GT1a. CMP-N-acetylneuraminate + GD1a <=> CMP + GT1a (R05943, EC 2.4.3.-). Catalysed by alpha-N-acetyl-neuraminate alpha-2,8-sialyltransferase (sialyltransferase 8E): ST8SIA5.
- GM3 <=> GM2. GM2 + H2O <=> GM3 + N-Acetyl-D-galactosamine (R06004, EC 3.2.1.52). Catalysed by hexosaminidase: HEXB.
- GD3 <=> GD2. UDP-N-acetyl-D-galactosamine + GD3 <=> UDP + GD2 (R05946, EC 2.4.1.92). Catalysed by (N-Acetylneuraminyl)-galactosylglucosylceramide N-acetylgalactosaminyltransferase: B4GALNT1.
- GD2 <=> GD1b. UDP-D-galactose + GD2 <=> UDP + GD1b (R05948, EC 2.4.1.62). Catalysed by ganglioside galactosyltransferase: B3GALT4.
- GD1b <=> GT1b. CMP-N-acetylneuraminate + GD1b <=> CMP + GT1b (R05949, EC 2.4.3.2). Catalysed by beta-galactoside alpha-2,3-sialyltransferase (sialyltransferase 4A): ST3GAL1; beta-galactoside alpha-2,3-sialyltransferase (sialyltransferase 4B): ST3GAL2.
- GT1b <=> GQ1b. CMP-N-acetylneuraminate + GT1b <=> CMP + GQ1b (R05950, EC 2.4.99.-). Catalysed by alpha-N-acetyl-neuraminate alpha-2,8-sialyltransferase (sialyltransferase 8E): ST8SIA5.
- GT3 <=> GT2. UDP-N-acetyl-D-galactosamine + GT3 <=> UDP + GT2 (R05952, EC 2.4.1.92). Catalysed by (N-Acetylneuraminyl)-galactosylglucosylceramide N-acetylgalactosaminyltransferase: B4GALNT1.
- GT2 <=> GT1c. UDP-D-galactose + GT2 <=> UDP + GT1c (R05953, EC 2.4.1.62). Catalysed by ganglioside galactosyltransferase: B3GALT4.
- Choline phosphate <=> Choline. Choline phosphate + H2O <=> Choline + Orthophosphate (R06871, EC 3.1.3.75). Catalysed by phosphoethanolamine/phosphocholine phosphatase: PHOSPHO1 (141086581).
- Phosphatidylethanolamine <=> Phosphatidate. Phosphatidylethanolamine + H2O <=> Ethanolamine + Phosphatidate (R02051, EC 3.1.4.4). Catalysed by phospholipase D1/2: PLD2, PLD1; phospholipase D3/4: PLD3.
- Phosphatidylethanolamine <=> Phosphatidylserine. Phosphatidylethanolamine + L-Serine <=> Phosphatidylserine + Ethanolamine (R07376, EC 2.7.8.29). Catalysed by phosphatidylserine synthase 2: PTDSS2 (141088035).
- CDP-diacylglycerol <=> Phosphatidylglycerophosphate. CDP-diacylglycerol + sn-Glycerol 3-phosphate <=> CMP + Phosphatidylglycerophosphate (R01801, EC 2.7.8.5). Catalysed by CDP-diacylglycerol---glycerol-3-phosphate 3-phosphatidyltransferase: PGS1 (141072639).
- CDP-diacylglycerol + Phosphatidylglycerol <=> Cardiolipin. Phosphatidylglycerol + CDP-diacylglycerol <=> Cardiolipin + CMP (R02030, EC 2.7.8.41). Catalysed by cardiolipin synthase (CMP-forming): CRLS1 (141057320).
- D-Glucose 6-phosphate <=> D-Glucose. ATP + D-Glucose <=> ADP + D-Glucose 6-phosphate (R00299, EC 2.7.1.1, 2.7.1.2). Catalysed by hexokinase: 141051284, 141051285; glucokinase: GCK.
- D-Glucose 6-phosphate <=> D-Fructose 6-phosphate (R00771, EC 5.3.1.9). Catalysed by glucose-6-phosphate isomerase: GPI.
- D-Glucose 6-phosphate <=> 1D-myo-Inositol 3-phosphate (R07324, EC 5.5.1.4). Catalysed by myo-inositol-1-phosphate synthase: ISYNA1 (141049574).
- D-Ornithine <=> 5-Amino-2-oxopentanoic acid. D-Ornithine + H2O + Oxygen <=> 5-Amino-2-oxopentanoic acid + Ammonia + Hydrogen peroxide (R02457, EC 1.4.3.3). Catalysed by D-amino-acid oxidase: DAO.
- Lactosylceramide <=> GA2. UDP-N-acetyl-D-galactosamine + Lactosylceramide <=> UDP + GA2 (R05938, EC 2.4.1.92). Catalysed by (N-Acetylneuraminyl)-galactosylglucosylceramide N-acetylgalactosaminyltransferase: B4GALNT1.
- GA2 <=> Asialo-GM1. UDP-D-galactose + GA2 <=> UDP + Asialo-GM1 (R05956, EC 2.4.1.62). Catalysed by ganglioside galactosyltransferase: B3GALT4.
- Asialo-GM1 <=> GM1b. CMP-N-acetylneuraminate + Asialo-GM1 <=> CMP + GM1b (R05957, EC 2.4.3.2). Catalysed by beta-galactoside alpha-2,3-sialyltransferase (sialyltransferase 4A): ST3GAL1; beta-galactoside alpha-2,3-sialyltransferase (sialyltransferase 4B): ST3GAL2.
- GM1b <=> GD1c. CMP-N-acetylneuraminate + GM1b <=> CMP + GD1c (R05958). Catalysed by alpha-N-acetyl-neuraminate alpha-2,8-sialyltransferase (sialyltransferase 8E): ST8SIA5.
- Lactosylceramide <=> Lactosylceramide sulfate. 3'-Phosphoadenylyl sulfate + Lactosylceramide <=> Adenosine 3',5'-bisphosphate + Lactosylceramide sulfate (R12960, EC 2.8.2.11). Catalysed by galactosylceramide sulfotransferase: GAL3ST1.
- Lactosylceramide sulfate <=> Gangliotriaosylceramide-II3 sulfate. UDP-N-acetyl-D-galactosamine + Lactosylceramide sulfate <=> UDP + Gangliotriaosylceramide-II3 sulfate (R12962, EC 2.4.1.92). Catalysed by (N-Acetylneuraminyl)-galactosylglucosylceramide N-acetylgalactosaminyltransferase: B4GALNT1.
- Lactosylceramide sulfate <=> Gangliotriaosylceramide-II3 sulfate. Gangliotriaosylceramide-II3 sulfate + H2O <=> Lactosylceramide sulfate + N-Acetyl-D-galactosamine (R12963, EC 3.2.1.52). Catalysed by hexosaminidase: HEXB.
- Lactosylceramide <=> Lactosylceramide sulfate. Lactosylceramide sulfate + H2O <=> Lactosylceramide + Sulfate (R12961, EC 3.1.6.8). Catalysed by arylsulfatase A: ARSA.
- Glutathione <=> Cys-Gly. Glutathione + H2O <=> Cys-Gly + L-Glutamate (R00494, EC 3.4.19.13). Catalysed by gamma-glutamyltranspeptidase / glutathione hydrolase: GGT7 (141059110), 141076072, TM4SF1 (141095195); gamma-glutamyltranspeptidase / glutathione hydrolase / leukotriene-C4 hydrolase: GGT5 (141076349), GGT1 (141076352).
- Cys-Gly <=> Glycine + L-Cysteine. Cys-Gly + H2O <=> L-Cysteine + Glycine (R00899, EC 3.4.11.1, 3.4.11.2). Catalysed by aminopeptidase N: ANPEP (141084165); cytosol aminopeptidase: LAP3 (141088504), 141088513.
- Glutathione <=> (5-L-Glutamyl)-L-amino acid. Glutathione + L-Amino acid <=> Cys-Gly + (5-L-Glutamyl)-L-amino acid (R01262, EC 2.3.2.2). Catalysed by gamma-glutamyltranspeptidase / glutathione hydrolase: GGT7, 141076072, TM4SF1; gamma-glutamyltranspeptidase / glutathione hydrolase / leukotriene-C4 hydrolase: GGT5, GGT1.
- (5-L-Glutamyl)-L-amino acid <=> 5-Oxoproline. (5-L-Glutamyl)-L-amino acid <=> 5-Oxoproline + L-Amino acid (R03749, EC 4.3.2.9). Catalysed by gamma-glutamylcyclotransferase: GGCT.
- Glutathione <=> R-S-Glutathione. RX + Glutathione <=> Halide + R-S-Glutathione (R03522, EC 2.5.1.18). Catalysed by prostaglandin-H2 D-isomerase / glutathione transferase: HPGDS (141101125); glutathione transferase: LANCL1 (141056753).
- R-S-Glutathione <=> R-S-Cysteinylglycine. R-S-Glutathione + H2O <=> R-S-Cysteinylglycine + L-Glutamate (R03916, EC 2.3.2.2). Catalysed by gamma-glutamyltranspeptidase / glutathione hydrolase: GGT7, 141076072, TM4SF1; gamma-glutamyltranspeptidase / glutathione hydrolase / leukotriene-C4 hydrolase: GGT5, GGT1.
- R-S-Cysteinylglycine <=> S-Substituted L-cysteine. R-S-Cysteinylglycine + H2O <=> S-Substituted L-cysteine + Glycine (R04951, EC 3.4.11.1, 3.4.11.2). Catalysed by aminopeptidase N: ANPEP; cytosol aminopeptidase: LAP3, 141088513.
- Glutathione disulfide <=> Glutathione. 2 Glutathione + NADP+ <=> Glutathione disulfide + NADPH + H+ (R00115, EC 1.8.1.7). Catalysed by glutathione reductase (NADPH): GSR (141047301).
- Glutathione <=> 5-Oxoproline + Cys-Gly. Glutathione <=> Cys-Gly + 5-Oxoproline (R11861, EC 4.3.2.7). Catalysed by glutathione-specific gamma-glutamylcyclotransferase: CHAC2 (141057923), CHAC1 (141082758).
- Glutathione disulfide <=> Glutathione. Hydrogen peroxide + 2 Glutathione <=> Glutathione disulfide + 2 H2O (R00274, EC 1.11.1.9). Catalysed by glutathione peroxidase: GPX2 (141057996), GPX1 (141069395), GPX8 (141072649), GPX7 (141076321), 141083606.
- Glutathione disulfide <=> Glutathione. Insulin + 2 Glutathione <=> Reduced insulin + Glutathione disulfide (R02824, EC 1.8.4.2). Catalysed by protein-disulfide reductase (glutathione): TXNDC12 (141076318).
- Glutathione disulfide <=> Glutathione. Lipid hydroperoxide + 2 Glutathione <=> Lipid + Glutathione disulfide + 2 H2O (R03167, EC 1.11.1.12). Catalysed by phospholipid-hydroperoxide glutathione peroxidase: GPX4 (141050274).
- Glutathione disulfide <=> Glutathione. Protein dithiol + Glutathione disulfide <=> Protein disulfide + 2 Glutathione (R03915, EC 1.8.4.2). Catalysed by protein-disulfide reductase (glutathione): TXNDC12.
- Glutathione disulfide <=> Glutathione. 2 Glutathione + ROOH <=> Glutathione disulfide + H2O + ROH (R12578, EC 1.11.1.27). Catalysed by peroxiredoxin 6: PRDX6.
- Lc4Cer <=> 3'-isoLM1. CMP-N-acetylneuraminate + Lc4Cer <=> CMP + 3'-isoLM1 (R06153, EC 2.4.3.6). Catalysed by N-acetyllactosaminide alpha-2,3-sialyltransferase (sialyltransferase 6): ST3GAL3 (141048673); beta-galactoside alpha-2,3-sialyltransferase (sialyltransferase 4C): 141085029, 141085030.
- 3'-isoLM1 <=> Fuc-3'-isoLM1. GDP-L-fucose + 3'-isoLM1 <=> GDP + Fuc-3'-isoLM1 (R06165, EC 2.4.1.65). Catalysed by galactoside 3(4)-fucosyltransferase 3: 141058254.
- Lc4Cer <=> IV2Fuc-Lc4Cer. GDP-L-fucose + Lc4Cer <=> GDP + IV2Fuc-Lc4Cer (R06156, EC 2.4.1.69). Catalysed by galactoside 2-L-fucosyltransferase 1/2: 141084940, 141084943, 141084944, 141085488, 141085489, 141085491, 141085602.
- IV2Fuc-Lc4Cer <=> IV2Fuc,III4Fuc-Lc4Cer. GDP-L-fucose + IV2Fuc-Lc4Cer <=> GDP + IV2Fuc,III4Fuc-Lc4Cer (R06163, EC 2.4.1.65). Catalysed by galactoside 3(4)-fucosyltransferase 3: 141058254.
- IV2Fuc-Lc4Cer <=> Type IB glycolipid. UDP-D-galactose + IV2Fuc-Lc4Cer <=> UDP + Type IB glycolipid (R06168, EC 2.4.1.37). Catalysed by histo-blood group ABO system transferase: 141059876, 141069165, ABO (141070137), 141085700.
- Type IB glycolipid <=> BLeb glycolipid. GDP-L-fucose + Type IB glycolipid <=> GDP + BLeb glycolipid (R06164, EC 2.4.1.65). Catalysed by galactoside 3(4)-fucosyltransferase 3: 141058254.
- (Gal)3 (Glc)1 (GlcNAc)1 (Cer)1 <=> Type IB glycolipid. GDP-L-fucose + G00038 <=> GDP + Type IB glycolipid (R06170, EC 2.4.1.69). Catalysed by galactoside 2-L-fucosyltransferase 1/2: 141084940, 141084943, 141084944, 141085488, 141085489, 141085491, 141085602.
- Paragloboside <=> nLc5Cer. UDP-N-acetyl-D-glucosamine + Paragloboside <=> UDP + nLc5Cer (R05975, EC 2.4.1.149). Catalysed by N-acetyllactosaminide beta-1,3-N-acetylglucosaminyltransferase: B3GNT2 (141057928); beta-1,3-N-acetylglucosaminyltransferase 3: 141072556, 141075454; beta-1,3-N-acetylglucosaminyltransferase 4: B3GNT4 (141098335).
- nLc5Cer <=> nLc6Cer. UDP-D-galactose + nLc5Cer <=> UDP + nLc6Cer (R06033, EC 2.4.1.-). Catalysed by beta-1,4-galactosyltransferase 1: 141048801, B4GALT1, 141100155; beta-1,4-galactosyltransferase 3: B4GALT3, 141085263, 141091489; beta-1,4-galactosyltransferase 4: B4GALT4.
- nLc6Cer <=> (Gal)3 (Glc)1 (GlcNAc)3 (Cer)1. UDP-N-acetyl-D-glucosamine + nLc6Cer <=> UDP + G00077 (R06189, EC 2.4.1.150). Catalysed by N-acetyllactosaminide beta-1,6-N-acetylglucosaminyltransferase: 141082799, 141082815.
- IV3Gala-nLc4-Cer <=> Type II B antigen. GDP-L-fucose + IV3Gala-nLc4-Cer <=> GDP + Type II B antigen (R06027, EC 2.4.1.-). Catalysed by galactoside 2-L-fucosyltransferase 1/2: 141084940, 141084943, 141084944, 141085488, 141085489, 141085491, 141085602.
- Type II B antigen <=> III3,IV2Fuca,IV3Gala-nLc4-Cer. Type II B antigen + GDP-L-fucose <=> III3,IV2Fuca,IV3Gala-nLc4-Cer + GDP (R13174, EC 2.4.1.65). Catalysed by galactoside 3(4)-fucosyltransferase 3: 141058254.
- Paragloboside <=> IV2Fuc-nLc4Cer. GDP-L-fucose + Paragloboside <=> GDP + IV2Fuc-nLc4Cer (R06024, EC 2.4.1.69). Catalysed by galactoside 2-L-fucosyltransferase 1/2: 141084940, 141084943, 141084944, 141085488, 141085489, 141085491, 141085602.
- IV2Fuc-nLc4Cer <=> Type II B antigen. UDP-D-galactose + IV2Fuc-nLc4Cer <=> UDP + Type II B antigen (R06029, EC 2.4.1.37). Catalysed by histo-blood group ABO system transferase: 141059876, 141069165, ABO, 141085700.
- IV2Fuc-nLc4Cer <=> III3,IV2Fuc-nLc4Cer. GDP-L-fucose + IV2Fuc-nLc4Cer <=> GDP + III3,IV2Fuc-nLc4Cer (R06095, EC 2.4.1.152, 2.4.1.65, 2.4.1.-). Catalysed by galactoside 3(4)-fucosyltransferase 3: 141058254; 4-galactosyl-N-acetylglucosaminide 3-alpha-L-fucosyltransferase: FUT9 (141100848); galactoside alpha-1,3-fucosyltransferase 4: FUT4 (141096405); galactoside alpha-1,3-fucosyltransferase 6: 141058157, 141058158, 141058251, 141058252.
- Paragloboside <=> III3Fuc-nLc4Cer. GDP-L-fucose + Paragloboside <=> GDP + III3Fuc-nLc4Cer (R06025, EC 2.4.1.152, 2.4.1.65, 2.4.1.-). Catalysed by galactoside 3(4)-fucosyltransferase 3: 141058254; 4-galactosyl-N-acetylglucosaminide 3-alpha-L-fucosyltransferase: FUT9; galactoside alpha-1,3-fucosyltransferase 4: FUT4; galactoside alpha-1,3-fucosyltransferase 6: 141058157, 141058158, 141058251, 141058252.
- Paragloboside <=> IV4Gala-nLc4-Cer. UDP-D-galactose + Paragloboside <=> UDP + IV4Gala-nLc4-Cer (R11375, EC 2.4.1.228). Catalysed by lactosylceramide 4-alpha-galactosyltransferase: A4GALT.
- Dolichyl diphosphate <=> Dolichyl phosphate. Dolichyl diphosphate + H2O <=> Dolichyl phosphate + Orthophosphate (R01004, EC 3.6.1.43). Catalysed by dolichyldiphosphatase: DOLPP1 (141046558).
- Peptide <=> L-Proline. Peptide + H2O <=> L-Proline + Peptide (R00135, EC 3.4.11.5). Catalysed by cytosol aminopeptidase: LAP3, 141088513.
- Pyridoxal <=> Pyridoxal phosphate. Pyridoxal phosphate + H2O <=> Pyridoxal + Orthophosphate (R00173, EC 3.1.3.74). Catalysed by pyridoxal phosphate phosphatase PHOSPHO2: PHOSPHO2.
- P1,P3-Bis(5'-adenosyl) triphosphate <=> ADP. P1,P3-Bis(5'-adenosyl) triphosphate + H2O <=> ADP + AMP (R00187, EC 3.6.1.29). Catalysed by bis(5'-adenosyl)-triphosphatase: FHIT (141067115); ectonucleotide pyrophosphatase/phosphodiesterase family member 4: ENPP4 (141098602).
- 4-Hydroxy-2-oxoglutarate <=> Glyoxylate. 4-Hydroxy-2-oxoglutarate <=> Pyruvate + Glyoxylate (R00470, EC 4.1.3.16). Catalysed by 4-hydroxy-2-oxoglutarate aldolase: HOGA1.
- L-Asparagine <=> L-Aspartate. L-Asparagine + H2O <=> L-Aspartate + Ammonia (R00485, EC 3.5.1.1). Catalysed by L-asparaginase / beta-aspartyl-peptidase: ASRGL1 (141084558), 141084577.
- L-Asparagine <=> L-Aspartate. ATP + L-Aspartate + L-Glutamine + H2O <=> AMP + Diphosphate + L-Asparagine + L-Glutamate (R00578, EC 6.3.5.4). Catalysed by asparagine synthase (glutamine-hydrolysing): 141095773.
- ITP <=> IDP. ITP + H2O <=> IDP + Orthophosphate (R00719, EC 3.6.1.5). Catalysed by apyrase: ENTPD1, 141059895, 141059897, ENTPD3.
- IDP <=> IMP. IDP + H2O <=> IMP + Orthophosphate (R00961, EC 3.6.1.5, 3.6.1.6, 3.6.1.64). Catalysed by apyrase: ENTPD1, 141059895, 141059897, ENTPD3; ectonucleoside triphosphate diphosphohydrolase 5/6: ENTPD6, ENTPD5; soluble calcium-activated nucleotidase 1: CANT1; ectonucleoside triphosphate diphosphohydrolase 4: ENTPD4; U8 snoRNA-decapping enzyme: 141101612.
- ITP <=> IMP. ITP + H2O <=> IMP + Diphosphate (R00720, EC 3.6.1.66). Catalysed by XTP/dITP diphosphohydrolase: ITPA.
- ITP <=> IDP. ATP + IDP <=> ADP + ITP (R00722, EC 2.7.4.6). Catalysed by nucleoside-diphosphate kinase: 141050766, NME3, NME4, NME7, NME6; adenylate/nucleoside-diphosphate kinase: AK9.
- Ethanol <=> Acetaldehyde. Ethanol + NADP+ <=> Acetaldehyde + NADPH + H+ (R00746, EC 1.1.1.2). Catalysed by alcohol dehydrogenase (NADP+): AKR1A1.
- Ethanol <=> Acetaldehyde. Ethanol + NAD+ <=> Acetaldehyde + NADH + H+ (R00754, EC 1.1.1.1). Catalysed by S-(hydroxymethyl)glutathione dehydrogenase / alcohol dehydrogenase: 141100931; alcohol dehydrogenase 1/7: 141100816, 141100823, 141100851.
- D-Sorbitol <=> D-Fructose. D-Sorbitol + NAD+ <=> D-Fructose + NADH + H+ (R00875, EC 1.1.1.14). Catalysed by L-iditol 2-dehydrogenase: SORD.
- beta-Alanyl-L-arginine <=> beta-Alanine. ATP + L-Arginine + beta-Alanine <=> ADP + Orthophosphate + beta-Alanyl-L-arginine (R00912, EC 6.3.2.11). Catalysed by carnosine synthase: CARNS1.
- P1,P4-Bis(5'-uridyl) tetraphosphate <=> UTP. P1,P4-Bis(5'-uridyl) tetraphosphate + H2O <=> UTP + UMP (R00969, EC 3.6.1.17). Catalysed by bis(5'-nucleosidyl)-tetraphosphatase: NUDT2.
- Dolichyl phosphate D-mannose <=> GDP-mannose + Dolichyl phosphate. GDP-mannose + Dolichyl phosphate <=> GDP + Dolichyl phosphate D-mannose (R01009, EC 2.4.1.83). Catalysed by dolichol-phosphate mannosyltransferase: DPM1 (141094713); dolichol phosphate-mannose biosynthesis regulatory protein: DPM2; dolichol-phosphate mannosyltransferase subunit 3: DPM3 (141055677).
- D-Ribose <=> D-Ribose 5-phosphate. ATP + D-Ribose <=> ADP + D-Ribose 5-phosphate (R01051, EC 2.7.1.15). Catalysed by ribokinase: RBKS (141060060).
- ADP-ribose <=> D-Ribose 5-phosphate. ADP-ribose + H2O <=> AMP + D-Ribose 5-phosphate (R01054, EC 3.6.1.13). Catalysed by ADP-ribose diphosphatase / 8-oxo-dGDP phosphatase / ADP-D-ribose pyrophosphorylase: NUDT5 (141100469); ADP-ribose diphosphatase: NUDT9 (141050740).
- Histamine <=> L-Histidine. L-Histidine <=> Histamine + CO2 (R01167, EC 4.1.1.22). Catalysed by histidine decarboxylase: HDC (141083949).
- P1,P4-Bis(5'-guanosyl) tetraphosphate <=> GTP. P1,P4-Bis(5'-guanosyl) tetraphosphate + H2O <=> GTP + GMP (R01232, EC 3.6.1.17). Catalysed by bis(5'-nucleosidyl)-tetraphosphatase: NUDT2.
- 2-Oxosuccinamate <=> Oxaloacetate. 2-Oxosuccinamate + H2O <=> Oxaloacetate + Ammonia (R00348, EC 3.5.1.3). Catalysed by omega-amidase: NIT2.
- Acyl-[acyl-carrier protein] <=> trans-2,3-Dehydroacyl-[acyl-carrier protein]. Acyl-[acyl-carrier protein] + NADP+ <=> trans-2,3-Dehydroacyl-[acyl-carrier protein] + NADPH + H+ (R01404, EC 1.3.1.-). Catalysed by fatty acid synthase, animal type: FASN; mitochondrial enoyl-[acyl-carrier protein] reductase / trans-2-enoyl-CoA reductase: MECR, 141089611.
- D-Xylose <=> Xylitol. Xylitol + NADP+ <=> D-Xylose + NADPH + H+ (R01431, EC 1.1.1.21). Catalysed by aldehyde reductase: AKR1B1.
- Cob(I)alamin <=> Cobamide coenzyme. ATP + Cob(I)alamin <=> Triphosphate + Cobamide coenzyme (R01492, EC 2.5.1.17). Catalysed by cob(I)alamin adenosyltransferase: MMAB.
- Deoxycytidine <=> dCMP. dCMP + H2O <=> Deoxycytidine + Orthophosphate (R01664, EC 3.1.3.5, 3.1.3.89). Catalysed by 5'-nucleotidase: 141049792, NT5M, NT5C1B, NT5C1A, 141100301; 5'-deoxynucleotidase: HDDC2; 5'-nucleotidase: NT5E.
- Deoxycytidine <=> dCMP. ATP + Deoxycytidine <=> ADP + dCMP (R01666, EC 2.7.1.74). Catalysed by deoxycitidine/deoxyadenosine/deoxyguanosine kinase: DCK, 141073610.
- Pyridoxal <=> 4-Pyridoxate. Pyridoxal + Oxygen + H2O <=> 4-Pyridoxate + Hydrogen peroxide (R01709, EC 1.2.3.1). Catalysed by aldehyde oxidase: 141054217.
- Pyridoxal <=> Pyridoxamine. Pyridoxamine + H2O + Oxygen <=> Pyridoxal + Ammonia + Hydrogen peroxide (R01710, EC 1.4.3.5). Catalysed by pyridoxamine 5'-phosphate oxidase: PNPO.
- Pyridoxal <=> Pyridoxine. Pyridoxine + Oxygen <=> Pyridoxal + Hydrogen peroxide (R01711, EC 1.4.3.5). Catalysed by pyridoxamine 5'-phosphate oxidase: PNPO.
- (R)-S-Lactoylglutathione <=> (R)-Lactate. (R)-S-Lactoylglutathione + H2O <=> Glutathione + (R)-Lactate (R01736, EC 3.1.2.6). Catalysed by hydroxyacylglutathione hydrolase: HAGH (141069109).
- D-Sorbitol <=> alpha-D-Glucose. D-Sorbitol + NADP+ <=> alpha-D-Glucose + NADPH + H+ (R01787, EC 1.1.1.21). Catalysed by aldehyde reductase: AKR1B1.
- Sedoheptulose <=> Sedoheptulose 7-phosphate. ATP + Sedoheptulose <=> ADP + Sedoheptulose 7-phosphate (R01844, EC 2.7.1.14). Catalysed by sedoheptulokinase: SHPK (141079270).
- D-Glucosamine <=> D-Glucosamine 6-phosphate. ATP + D-Glucosamine <=> ADP + D-Glucosamine 6-phosphate (R01961, EC 2.7.1.1). Catalysed by hexokinase: 141051284, 141051285.
- Histamine <=> Imidazole-4-acetaldehyde. Histamine + Oxygen + H2O <=> Imidazole-4-acetaldehyde + Ammonia + Hydrogen peroxide (R02150, EC 1.4.3.22). Catalysed by diamine oxidase: AOC1.
- Imidazole-4-acetaldehyde <=> Imidazole-4-acetate. Imidazole-4-acetaldehyde + NAD+ + H2O <=> Imidazole-4-acetate + NADH + H+ (R04065, EC 1.2.1.3). Catalysed by aldehyde dehydrogenase (NAD+): 141078926, 141079180, ALDH16A1, ALDH3A2; aldehyde dehydrogenase family 9 member A1: ALDH9A1; aldehyde dehydrogenase family 7 member A1: ALDH7A1.
- Histamine <=> N-Methylhistamine. S-Adenosyl-L-methionine + Histamine <=> S-Adenosyl-L-homocysteine + N-Methylhistamine (R02155, EC 2.1.1.8). Catalysed by histamine N-methyltransferase: HNMT (141049287).
- N-Methylhistamine <=> Methylimidazole acetaldehyde. N-Methylhistamine + H2O + Oxygen <=> Methylimidazole acetaldehyde + Ammonia + Hydrogen peroxide (R04674, EC 1.4.3.22, 1.4.3.4). Catalysed by monoamine oxidase: 141080663; diamine oxidase: AOC1.
- 5alpha-Pregnane-3,20-dione <=> Progesterone. 5alpha-Pregnane-3,20-dione + NADP+ <=> Progesterone + NADPH + H+ (R02208, EC 1.3.1.22). Catalysed by 3-oxo-5-alpha-steroid 4-dehydrogenase 2: SRD5A2; 3-oxo-5-alpha-steroid 4-dehydrogenase 3 / polyprenol reductase: SRD5A3.
- Prostaglandin H2 <=> Prostaglandin G2. Prostaglandin H2 + Acceptor + H2O <=> Prostaglandin G2 + Reduced acceptor (R00073, EC 1.14.99.1). Catalysed by prostaglandin-endoperoxide synthase 1: PTGS1 (141087564); prostaglandin-endoperoxide synthase 2: PTGS2 (141096133).
- Prostaglandin G2 <=> Arachidonate. Arachidonate + 2 Oxygen <=> Prostaglandin G2 (R01590, EC 1.14.99.1). Catalysed by prostaglandin-endoperoxide synthase 1: PTGS1; prostaglandin-endoperoxide synthase 2: PTGS2.
- Arachidonate <=> Phosphatidylcholine. Phosphatidylcholine + H2O <=> 1-Acyl-sn-glycero-3-phosphocholine + Arachidonate (R01317, EC 3.1.1.4). Catalysed by secretory phospholipase A2: 141098069; phospholipase B1, membrane-associated: PLB1, 141099794; cytosolic phospholipase A2: PLA2G4C, 141091893, PLA2G4F, PLA2G4A, 141098617; calcium-independent phospholipase A2: PLA2G6.
- 12(S)-HPETE <=> Hepoxilin A3 (R07039, EC 5.4.4.7). Catalysed by hydroperoxy icosatetraenoate dehydratase/isomerase: 141072445.
- 12(S)-HPETE <=> Hepoxilin B3 (R07040, EC 5.4.4.7). Catalysed by hydroperoxy icosatetraenoate dehydratase/isomerase: 141072445.
- Arachidonate <=> 14,15-EET. Arachidonate + Oxygen + NADPH + H+ <=> 14,15-EET + NADP+ + H2O (R07048, EC 1.14.14.1). Catalysed by cytochrome P450 family 2 subfamily C8: 141052000.
- 14,15-EET <=> 14,15-DHET. 14,15-EET + H2O <=> 14,15-DHET (R07108, EC 3.3.2.10). Catalysed by soluble epoxide hydrolase / lipid-phosphate phosphatase: EPHX2.
- Arachidonate <=> 11,12-EET. Arachidonate + Oxygen + NADPH + H+ <=> 11,12-EET + NADP+ + H2O (R07050, EC 1.14.14.1). Catalysed by cytochrome P450 family 2 subfamily C8: 141052000.
- 11,12-EET <=> 11,12-DHET. 11,12-EET + H2O <=> 11,12-DHET (R07109, EC 3.3.2.10). Catalysed by soluble epoxide hydrolase / lipid-phosphate phosphatase: EPHX2.
- 8,9-EET <=> 8,9-DHET. 8,9-EET + H2O <=> 8,9-DHET (R07110, EC 3.3.2.10). Catalysed by soluble epoxide hydrolase / lipid-phosphate phosphatase: EPHX2.
- 5,6-EET <=> 5,6-DHET. 5,6-EET + H2O <=> 5,6-DHET (R07111, EC 3.3.2.10). Catalysed by soluble epoxide hydrolase / lipid-phosphate phosphatase: EPHX2.
- Prostaglandin H2 <=> Prostaglandin I2 (R02267, EC 5.3.99.4). Catalysed by prostacyclin synthase: PTGIS (141094667).
- Prostaglandin D2 <=> Prostaglandin H2. Prostaglandin H2 <=> Prostaglandin D2 (R02266, EC 5.3.99.2). Catalysed by prostaglandin-H2 D-isomerase / glutathione transferase: HPGDS.
- Thromboxane A2 <=> Prostaglandin H2. Prostaglandin H2 <=> Thromboxane A2 (R02268, EC 5.3.99.5). Catalysed by thromboxane-A synthase: TBXAS1 (141048466).
- Nicotinamide-beta-riboside <=> Nicotinamide D-ribonucleotide. Nicotinamide D-ribonucleotide + H2O <=> Nicotinamide-beta-riboside + Orthophosphate (R02323, EC 3.1.3.5). Catalysed by 5'-nucleotidase: 141049792, NT5M, NT5C1B, NT5C1A, 141100301; 5'-nucleotidase: NT5E.
- Nicotinamide D-ribonucleotide <=> NAD+. NAD+ + H2O <=> AMP + Nicotinamide D-ribonucleotide (R00103, EC 3.6.1.22, 3.6.1.9). Catalysed by ectonucleotide pyrophosphatase/phosphodiesterase family member 1/3: ENPP3, ENPP1; NAD+ diphosphatase: NUDT12, NUDT13.
- Nicotinamide D-ribonucleotide <=> NAD+. ATP + Nicotinamide D-ribonucleotide <=> Diphosphate + NAD+ (R00137, EC 2.7.7.1, 2.7.7.18). Catalysed by nicotinamide mononucleotide adenylyltransferase: NMNAT2, NMNAT1.
- Nicotinamide D-ribonucleotide <=> Nicotinamide. Nicotinamide D-ribonucleotide + Diphosphate <=> Nicotinamide + 5-Phospho-alpha-D-ribose 1-diphosphate (R01271, EC 2.4.2.12). Catalysed by nicotinamide phosphoribosyltransferase: NAMPT (141087771).
- Nicotinamide-beta-riboside <=> Nicotinamide D-ribonucleotide. ATP + Nicotinamide-beta-riboside <=> ADP + Nicotinamide D-ribonucleotide (R02324, EC 2.7.1.22). Catalysed by nicotinamide/nicotinate riboside kinase: NMRK1, NMRK2.
- Bilirubin <=> Bilirubin beta-diglucuronide. 2 UDP-glucuronate + Bilirubin <=> 2 UDP + Bilirubin beta-diglucuronide (R02389, EC 2.4.1.17). Catalysed by glucuronosyltransferase: 141046704, 141091822, 141091824.
- Bilirubin <=> Biliverdin. Bilirubin + NAD+ <=> Biliverdin + NADH + H+ (R02391, EC 1.3.1.24). Catalysed by biliverdin reductase: BLVRA (141052743); biliverdin reductase / flavin reductase: BLVRB (141052078).
